# Tryptophan metabolism - Cyanobacterium sp. IPPAS B-1200
KEGG pathway cyr00380
Organism: Cyanobacterium sp. IPPAS B-1200 (Prokaryotes > Bacteria > Cyanobacteriota > Cyanobacterium)
Genes are placed on KEGG's reference pathway by orthology. The organism may not use every step.
Only part of this genome's gene assignments is listed here.
Class: Metabolism > Amino acid metabolism

Reactions:
3-Hydroxyanthranilate => Cinnavalininate. 2 3-Hydroxyanthranilate + 4 Oxygen <=> Cinnavalininate + 2 Superoxide + 2 Hydrogen peroxide + 2 H+ (R02670, EC 1.11.1.21). Catalysed by catalase-peroxidase: katG (A5482_000510).
(Indol-3-yl)acetamide => Indole-3-acetate. (Indol-3-yl)acetamide + H2O <=> Indole-3-acetate + Ammonia (R03096, EC 3.5.1.4). Catalysed by amidase: A5482_000900.
2-Oxoadipate => Glutaryl-CoA. 2-Oxoadipate + CoA + NAD+ <=> Glutaryl-CoA + CO2 + NADH + H+ (R01933, EC 1.2.1.-). Catalysed by dihydrolipoyl dehydrogenase: lpdA (A5482_004050).
